Path2Models BMID000000142424: Porphyrin and chlorophyll metabolism
Organism: Nitrososphaera gargensis (strain Ga9.2)
34 reactions and 28 genes.
The model assigns no subsystems; reactions are grouped by the KEGG pathway of their KEGG reaction, so a group may be only a fragment of its pathway. Arrows are two-way because the pipeline did not curate directions.

reaction | equation | compartment | EC | gene rule | PMID
protoheme IX farnesyltransferase | H2O + heme b + Farnesyl diphosphate <-> diphosphate(3-) + ferroheme o | intracellular | 2.5.1.- | NGAR_RS00560 or cyoE | -
R07412 | ferroheme o <-> heme a | intracellular | - | NGAR_RS00020 or NGAR_RS12065 | -
L-glutamate:tRNA(Glu) ligase (AMP-forming) | ATP + L-glutamate + tRNA(Glu) <-> diphosphate(3-) + AMP + L-glutamyl-tRNA(Glu) | intracellular | 6.1.1.17, 6.1.1.24 | NGAR_RS10115 | -
L-glutamate-semialdehyde: NADP+ oxidoreductase(L-glutamyl-tRNA(Glu)-forming) | H(+) + NADPH + L-glutamyl-tRNA(Glu) <-> (S)-4-amino-5-oxopentanoic acid zwitterion + NADP(+) + tRNA(Glu) | intracellular | 1.2.1.70 | hemA | -
(S)-4-Amino-5-oxopentanoate 4,5-aminomutase | 5-aminolevulinate <-> (S)-4-amino-5-oxopentanoic acid zwitterion | intracellular | 5.4.3.8 | NGAR_RS05895 or NGAR_RS12275 | -
Magnesium-protoporphyrin IX chelatase | H2O + ATP + Mg(2+) + Protoporphyrin <-> 3 H(+) + ADP + phosphate + Mg-protoporphyrin | intracellular | 6.6.1.1 | NGAR_RS10235 | -
porphobilinogen:(4-[2-carboxyethyl]-3-[carboxymethyl]pyrrol-2-yl)methyltransferase (hydrolysing) | H2O + 4 porphobilinogen(1-) <-> 4 NH4(+) + preuroporphyrinogen(8-) | intracellular | 2.5.1.61, 4.2.1.24, 4.3.1.8 | hemC | -
Hydroxymethylbilane hydro-lyase(cyclizing) | H2O + uroporphyrinogen III(8-) <-> preuroporphyrinogen(8-) | intracellular | 4.2.1.75 | NGAR_RS12260 | -
5-aminolevulinate hydro-lyase (adding 5-aminolevulinate and cyclizing; porphobilinogen-forming) | H(+) + 2 H2O + porphobilinogen(1-) <-> 2 5-aminolevulinate | intracellular | 4.2.1.24 | hemB | -
S-Adenosyl-L-methionine:uroporphyrin-III C-methyltransferase | H(+) + 2 H(+) + siroheme <-> Fe(2+) + sirohydrochlorin | intracellular | 4.99.1.4 | NGAR_RS10795 | -
S-Adenosyl-L-methionine:uroporphyrin-III C-methyltransferase | H(+) + NADH(2-) + sirohydrochlorin <-> NAD(+) + dihydrosirohydrochlorin | intracellular | 1.3.1.76, 2.1.1.107 | NGAR_RS10795 | -
S-adenosyl-L-methionine:uroporphyrin-III C-methyltransferase | H(+) + 2 S-adenosyl-L-homocysteine + dihydrosirohydrochlorin <-> 2 S-adenosyl-L-methionine + uroporphyrinogen III(8-) | intracellular | 2.1.1.107 | cobA | -
S-adenosyl-L-methionine:cobalt-factor-II C20-methyltransferase | H(+) + S-adenosyl-L-homocysteine + cobalt-factor III <-> S-adenosyl-L-methionine + cobalt-sirohydrochlorin | intracellular | 2.1.1.151 | cobI | -
R05809 | S-adenosyl-L-homocysteine + cobalt-precorrin 4 <-> S-adenosyl-L-methionine + cobalt-precorrin 3 | intracellular | 2.1.1.131 | cobJ | -
cobalt-precorrin-4 methyltransferase | H(+) + S-adenosyl-L-homocysteine + cobalt-precorrin 5 <-> S-adenosyl-L-methionine + cobalt-precorrin 4 | intracellular | 2.1.1.133 | cobM | -
R07774 | CO(2) + S-adenosyl-L-homocysteine + cobalt-precorrin-7 <-> S-adenosyl-L-methionine + cobalt-dihydro-precorrin 6 | intracellular | 2.1.1.- | cbiE | -
S-adenosyl-L-methionine:precorrin-7 C15-methyltransferase (C-12-decarboxylating) | H(+) + S-adenosyl-L-homocysteine + cobalt-precorrin-8X <-> S-adenosyl-L-methionine + cobalt-precorrin-7 | intracellular | 2.1.1.196 | cbiT | -
S-adenosyl-L-methionine:precorrin-4 C20-methyltransferase | H(+) + precorrin-3A(7-) + S-adenosyl-L-homocysteine <-> S-adenosyl-L-methionine + dihydrosirohydrochlorin | intracellular | 2.1.1.130 | cobI | -
S-adenosyl-L-methionine:precorrin-3B C17-methyltransferase | 2 H(+) + precorrin-4(8-) + S-adenosyl-L-homocysteine <-> precorrin-3B(7-) + S-adenosyl-L-methionine | intracellular | 2.1.1.131 | cobJ | -
S-adenosyl-L-methionine:precorrin-4 C11 methyltransferase | H(+) + precorrin-5(8-) + S-adenosyl-L-homocysteine <-> precorrin-4(8-) + S-adenosyl-L-methionine | intracellular | 2.1.1.133 | cobM | -
S-adenosyl-L-methionine:cobalt-precorrin-5B (C1)-methyltransferase | 2 H(+) + S-adenosyl-L-homocysteine + cobalt-precorrin-6A <-> S-adenosyl-L-methionine + Cobalt-precorrin 5B | intracellular | 2.1.1.195 | NGAR_RS08445 | -
cobalt-precorrin 5A acylhydrolase | H(+) + acetaldehyde + Cobalt-precorrin 5B <-> 2 H(+) + H2O + cobalt-precorrin 5 | intracellular | 3.7.1.12 | NGAR_RS08430 | -
Precorrin 8X 11,12-methylmutase | H(+) + precorrin-8X(7-) <-> hydrogenobyrinate | intracellular | 5.4.1.2 | NGAR_RS08405 | -
R05224 | 2 H2O + 2 ATP + 2 L-glutamine zwitterion + hydrogenobyrinate <-> 2 H(+) + 2 ADP + 2 L-glutamate + 2 phosphate + hydrogenobyrinate a,c-diamide | intracellular | 6.3.5.9 | NGAR_RS08400 | -
cobyrinate:L-glutamine amido-ligase (ADP-forming) | 2 H(+) + 2 ADP + 2 L-glutamate + 2 phosphate + cob(II)yrinic acid a,c diamide(4-) <-> cob(II)yrinate(6-) + 2 H2O + 2 ATP + 2 L-glutamine zwitterion | intracellular | 6.3.5.11 | NGAR_RS08400 | -
R05814 | cob(II)yrinate(6-) <-> cobalt-precorrin-8X | intracellular | 5.4.1.2 | NGAR_RS08405 | -
R05225 | 4 H(+) + 4 ADP + adenosylcobyrate + 4 L-glutamate + 4 phosphate <-> adenosylcob(III)yrinate a,c-diamide + 4 H2O + 4 ATP + 4 L-glutamine zwitterion | intracellular | 6.3.5.10 | NGAR_RS00500 | -
ATP:cob(I)yrinic acid-a,c-diamide Cobeta-adenosyltransferase | H(+) + ATP + Cob(I)yrinate a,c diamide <-> adenosylcob(III)yrinate a,c-diamide + triphosphate(4-) | intracellular | 2.5.1.17 | cobO | -
ATP:cobinamide Cobeta-adenosyltransferase | H(+) + cob(I)inamide + ATP <-> triphosphate(4-) + adenosylcobinamide | intracellular | 2.5.1.17 | cobO | -
adenosylcobyric acid:(R)-1-aminopropan-2-ol ligase (ADP-forming) | H(+) + adenosylcobinamide + ADP + phosphate <-> (2R)-2-hydroxypropylammonium + ATP + adenosylcobyrate | intracellular | 6.3.1.10 | NGAR_RS00495 | -
adenosylcobyric acid:(R)-1-aminopropan-2-yl phosphate ligase | H(+) + ADP + adenosylcobinamide phosphate(1-) + phosphate <-> (R)-1-ammoniopropan-2-yl phosphate(1-) + ATP + adenosylcobyrate | intracellular | 6.3.1.10 | NGAR_RS00495 | -
adenosylcobinamide amidohydrolase | H2O + adenosylcobinamide <-> (2R)-2-hydroxypropylammonium + adenosylcobyrate | intracellular | 3.5.1.90 | NGAR_RS00495 | -
L-threonine-O-3-phosphate carboxy-lyase | H(+) + O-phosphonato-L-threonine(2-) <-> CO(2) + (R)-1-ammoniopropan-2-yl phosphate(1-) | intracellular | 4.1.1.81 | NGAR_RS00505 | -
R05223 | H(+) + GMP(3-) + adenosylcobalamin <-> adenosylcobinamide-GDP + alpha-ribazole | intracellular | 2.7.8.26 | cobS | -

Genes: NGAR_RS00560, cyoE, NGAR_RS10235, NGAR_RS12260, cobA, hemC, hemB, NGAR_RS05895, NGAR_RS12275, hemA, NGAR_RS10115, NGAR_RS10795, cobI, cobJ, cobM, cbiE, cbiT, NGAR_RS08405, NGAR_RS08400, cobO, NGAR_RS00500, NGAR_RS00505, cobS, NGAR_RS00020, NGAR_RS12065, NGAR_RS00495, NGAR_RS08430, NGAR_RS08445